Wood Ljungadhl Pathway in an organism or community that the file does not name
Subsystem of E_limosum (behzadk/ParaGEM), a genome-scale metabolic model of an organism or community that the file does not name. It holds 4 reactions and 12 genes.
The model file names no subsystems; reactions are grouped by the subsystem or pathway that their identifiers have in BiGG, VMH, KEGG or MetaCyc, so a group may be only a fragment of its pathway.

1. CODH/Acetyl-CoA synthase (Wood-Ljundahl)
   CO2 + CoA + H+ + Ferredoxin (reduced form 4:2) + Methylcorrinoid iron sulfur protein => Acetyl-CoA + H2O + Ferredoxin (oxidized form 4:2) + Corrinoid Iron sulfur protein  (cytosol)
   Genes: DSM20543_03302 and DSM20543_03303 and DSM20543_03304 and DSM20543_03305 and DSM20543_03306 and DSM20543_03308 and DSM20543_03309 and DSM20543_03310

2. Methyltetrahydrofolate:corrinoid/iron-sulfur protein methyltransferase (MeTr)
   5-Methyltetrahydrofolate + Corrinoid Iron sulfur protein <=> 5,6,7,8-Tetrahydrofolate + Methylcorrinoid iron sulfur protein  (cytosol)
   Genes: DSM20543_03307

3. 5,10-methylenetetrahydrofolate reductase (Ferredoxin) Electron bifurcating
   H+ + 5,10-Methylenetetrahydrofolate + 2 NADH + Ferredoxin (oxidized form 4:2) <=> 5-Methyltetrahydrofolate + 2 NAD+ + Ferredoxin (reduced form 4:2)  (cytosol)
   Genes: DSM20543_02222 and DSM20543_02223

4. Formate Dehydrogenase(Ferredoxin dependent)
   CO2 + H+ + Ferredoxin (reduced form 4:2) => Formate + Ferredoxin (oxidized form 4:2)  (cytosol)
   Genes: DSM20543_03916

Genes: DSM20543_03302, DSM20543_03303, DSM20543_03304, DSM20543_03305, DSM20543_03306, DSM20543_03308, DSM20543_03309, DSM20543_03310, DSM20543_03916, DSM20543_03307, DSM20543_02222, DSM20543_02223